Taurine and hypotaurine metabolism in an organism or community that the file does not name
Subsystem of combined_model (LewisLabUCSD/celegans_reconciliation), a genome-scale metabolic model of an organism or community that the file does not name. It holds 7 reactions and 8 genes.

reaction | equation | compartment | EC | gene rule | PMID
3-Sulfino-L-alanine carboxy-lyase | H+ + 3-Sulfino-L-alanine → CO2 + Hypotaurine | cytosol | - | unc-25 | -
Hypotaurine oxidase | 2 H+ + O2 + 2 Hypotaurine → 2 Taurine | cytosol | - | unknown gene | -
(5-L-glutamyl)-peptide:taurine 5-glutamyltransferase | Taurine + Reduced glutathione ⇌ Cys-Gly + 5-L-Glutamyl-taurine | cytosol | - | C53D5.5 or H14N18.4 or T03D8.6 or T19H12.6 or Y7A9A.1 or Y97E10AR.2 | -
glutaurine demand | 5-L-Glutamyl-taurine → | cytosol | - | NA | -
sulfinic acid oxidation | H+ + Hydrogen peroxide + 3-Sulfino-L-alanine → H2O + L-Cysteate | cytosol | - | NA | -
3-Sulfo-L-alanine carboxy-lyase (taurine-forming) | H+ + L-Cysteate → CO2 + Taurine | cytosol | - | unc-25 | -
sulfinic acid oxidation | H+ + 3-Sulfino-L-alanine + Hydrogen peroxide → H2O + L-Cysteate | mitochondrion | - | NA | -

Genes: unc-25, NA, C53D5.5, H14N18.4, T03D8.6, T19H12.6, Y7A9A.1, Y97E10AR.2